One subsystem of Clostridium_acetobutylicum_ATCC_824_SEED_model (yw595/SEED), a genome-scale metabolic model of Clostridium acetobutylicum ATCC 824: 9 reactions and 8 genes.

1. Chorismate pyruvate-lyase (amino-accepting), EC 4.1.3.27
   L-Glutamine + Chorismate → Pyruvate + L-Glutamate + H+ + Anthranilate  (cytosol)
   Genes: peg.3288 and peg.3289

2. N-(5-Phospho-D-ribosyl)anthranilate:pyrophosphate, EC 2.4.2.18
   Anthranilate + PRPP → PPi + N-5-phosphoribosyl-anthranilate  (cytosol)
   Genes: peg.3287

3. N-(5-Phospho-beta-D-ribosyl)anthranilate ketol-isomerase, EC 5.3.1.24
   N-5-phosphoribosyl-anthranilate ⇌ 1-(2-carboxyphenylamino)-1-deoxyribulose 5-phosphate  (cytosol)
   Genes: peg.3285

4. 1-(2-Carboxyphenylamino)-1-deoxy-D-ribulose-5-phosphate, EC 4.1.1.48
   H+ + 1-(2-carboxyphenylamino)-1-deoxyribulose 5-phosphate → H2O + CO2 + Indoleglycerol phosphate  (cytosol)
   Genes: peg.3286

5. L-Serine hydro-lyase (adding indoleglycerol-phosphate), EC 4.2.1.20
   L-Serine + Indoleglycerol phosphate ⇌ H2O + L-Tryptophan + Glyceraldehyde3-phosphate  (cytosol)
   Genes: peg.3283 and peg.3284

6. L-Serine hydro-lyase (adding indoleglycerol-phosphate), EC 4.2.1.122, 4.2.1.20
   L-Serine + indol ⇌ H2O + L-Tryptophan  (cytosol)
   Genes: peg.3283 and peg.3284

7. (1S,2R)-1-C-(indol-3-yl)glycerol 3-phosphate, EC 4.2.1.20
   Indoleglycerol phosphate ⇌ Glyceraldehyde3-phosphate + indol  (cytosol)
   Genes: peg.3283 and peg.3284

8. N-(5'-Phospho-D-ribosylformimino)-5-amino-1-, EC 5.3.1.16
   phosphoribosylformiminoaicar-phosphate ⇌ phosphoribulosylformimino-AICAR-phosphate  (cytosol)
   Genes: peg.1105

9. Chorismate pyruvate-lyase (amino-accepting), EC 4.1.3.27
   NH3 + Chorismate → H2O + Pyruvate + H+ + Anthranilate  (cytosol)
   Genes: peg.3288 and peg.3289

Genes: peg.3286, peg.3283, peg.3284, peg.3288, peg.3289, peg.1105, peg.3287, peg.3285

Subsystem: Tryptophan synthesis